Pathway: Carbon metabolism - Nostoc sphaeroides
KEGG pathway nsh01200
Organism: Nostoc sphaeroides (Prokaryotes > Bacteria > Cyanobacteriota > Nostoc)
Genes are placed on KEGG's reference pathway by orthology. The organism may not use every step.
Class: Pathway map

[Glycolysis (Embden-Meyerhof pathway), glucose => pyruvate (module M00001, complete in this genome)]
1. alpha-D-Glucose => alpha-D-Glucose 6-phosphate. ATP + alpha-D-Glucose <=> ADP + alpha-D-Glucose 6-phosphate (R01786, EC 2.7.1.2). Catalysed by glucokinase: GXM_02538; glucokinase: GXM_00609, GXM_00944. Alternatively: Polyphosphate + alpha-D-Glucose <=> Polyphosphate + alpha-D-Glucose 6-phosphate (R02189, EC 2.7.1.63). Catalysed by polyphosphate glucokinase: GXM_00256.
2. alpha-D-Glucose 6-phosphate <=> D-Fructose 6-phosphate (R13199, EC 5.3.1.9). Catalysed by glucose-6-phosphate isomerase: GXM_03124.
3. D-Fructose 6-phosphate => D-Fructose 1,6-bisphosphate. ATP + D-Fructose 6-phosphate <=> ADP + D-Fructose 1,6-bisphosphate (R00756, EC 2.7.1.11). Catalysed by ATP-dependent phosphofructokinase / diphosphate-dependent phosphofructokinase: GXM_01918, GXM_09278.
4. D-Fructose 1,6-bisphosphate <=> Glycerone phosphate + D-Glyceraldehyde 3-phosphate (R01068, EC 4.1.2.13). Catalysed by fructose-bisphosphate aldolase, class II: GXM_06716; fructose-bisphosphate aldolase, class I: GXM_01828.
5. Glycerone phosphate <=> D-Glyceraldehyde 3-phosphate. D-Glyceraldehyde 3-phosphate <=> Glycerone phosphate (R01015, EC 5.3.1.1). Catalysed by triosephosphate isomerase (TIM): GXM_04790.
6. D-Glyceraldehyde 3-phosphate <=> 3-Phospho-D-glyceroyl phosphate. D-Glyceraldehyde 3-phosphate + Orthophosphate + NAD+ <=> 3-Phospho-D-glyceroyl phosphate + NADH + H+ (R01061, EC 1.2.1.12, 1.2.1.59). Catalysed by glyceraldehyde 3-phosphate dehydrogenase (phosphorylating): GXM_05892; glyceraldehyde-3-phosphate dehydrogenase (NAD(P)+) (phosphorylating): GXM_00760. Alternatively: D-Glyceraldehyde 3-phosphate + Orthophosphate + NADP+ <=> 3-Phospho-D-glyceroyl phosphate + NADPH + H+ (R01063, EC 1.2.1.59). Catalysed by glyceraldehyde-3-phosphate dehydrogenase (NAD(P)+) (phosphorylating): GXM_00760.
7. 3-Phospho-D-glyceroyl phosphate <=> 3-Phospho-D-glycerate. ATP + 3-Phospho-D-glycerate <=> ADP + 3-Phospho-D-glyceroyl phosphate (R01512, EC 2.7.2.3). Catalysed by phosphoglycerate kinase: GXM_00688.
8. 3-Phospho-D-glycerate <=> 2-Phospho-D-glycerate. 2-Phospho-D-glycerate <=> 3-Phospho-D-glycerate (R01518, EC 5.4.2.12). Catalysed by 2,3-bisphosphoglycerate-independent phosphoglycerate mutase: GXM_04688.
9. 2-Phospho-D-glycerate <=> Phosphoenolpyruvate. 2-Phospho-D-glycerate <=> Phosphoenolpyruvate + H2O (R00658, EC 4.2.1.11). Catalysed by enolase 1/2/3: GXM_05110.
10. Phosphoenolpyruvate => Pyruvate. ATP + Pyruvate <=> ADP + Phosphoenolpyruvate (R00200, EC 2.7.1.40). Catalysed by pyruvate kinase: GXM_04938, GXM_05890.

[Pentose phosphate pathway, oxidative phase, glucose-6P => ribulose-5P (module M00006, complete in this genome)]
1. beta-D-Glucose 6-phosphate => D-Glucono-1,5-lactone 6-phosphate. beta-D-Glucose 6-phosphate + NADP+ <=> D-Glucono-1,5-lactone 6-phosphate + NADPH + H+ (R02736, EC 1.1.1.363, 1.1.1.49). Catalysed by glucose-6-phosphate 1-dehydrogenase: GXM_05792. Alternatively: beta-D-Glucose 6-phosphate + NAD+ <=> D-Glucono-1,5-lactone 6-phosphate + NADH + H+ (R10907, EC 1.1.1.363). Catalysed by glucose-6-phosphate 1-dehydrogenase: GXM_05792.
2. D-Glucono-1,5-lactone 6-phosphate => 6-Phospho-D-gluconate. D-Glucono-1,5-lactone 6-phosphate + H2O <=> 6-Phospho-D-gluconate (R02035, EC 3.1.1.31). Catalysed by 6-phosphogluconolactonase: GXM_03952.
3. 6-Phospho-D-gluconate => D-Ribulose 5-phosphate. 6-Phospho-D-gluconate + NADP+ <=> D-Ribulose 5-phosphate + CO2 + NADPH + H+ (R01528, EC 1.1.1.44). Catalysed by 6-phosphogluconate dehydrogenase: GXM_01731. Alternatively: 6-Phospho-D-gluconate + NAD+ <=> D-Ribulose 5-phosphate + CO2 + NADH + H+ (R10221, EC 1.1.1.343). Catalysed by 6-phosphogluconate dehydrogenase: GXM_01731.

[Glycine cleavage system (module M00621, complete in this genome)]
1. Glycine + Lipoylprotein <=> [Protein]-S8-aminomethyldihydrolipoyllysine + CO2 (R03425, EC 1.4.4.2). Catalysed by glycine cleavage system P protein (glycine dehydrogenase): GXM_06340.
2. [Protein]-S8-aminomethyldihydrolipoyllysine + Tetrahydrofolate <=> Dihydrolipoylprotein + 5,10-Methylenetetrahydrofolate + Ammonia (R04125, EC 2.1.2.10). Catalysed by glycine cleavage system T protein (aminomethyltransferase): GXM_06342.
3. Dihydrolipoylprotein => Lipoylprotein. Dihydrolipoylprotein + NAD+ <=> Lipoylprotein + NADH + H+ (R03815, EC 1.8.1.4). Catalysed by dihydrolipoyl dehydrogenase: GXM_06728.
4. From the substrate of step 2: Glycine + Tetrahydrofolate => Ammonia + 5,10-Methylenetetrahydrofolate. Glycine + Tetrahydrofolate + NAD+ <=> 5,10-Methylenetetrahydrofolate + Ammonia + CO2 + NADH + H+ (R01221, EC 1.4.1.27). Catalysed by glycine cleavage system P protein (glycine dehydrogenase): GXM_06340; dihydrolipoyl dehydrogenase: GXM_06728; glycine cleavage system T protein (aminomethyltransferase): GXM_06342; glycine cleavage system H protein: GXM_06341.

[Citrate cycle, first carbon oxidation, oxaloacetate => 2-oxoglutarate (module M00010, complete in this genome)]
1. Oxaloacetate + Acetyl-CoA <=> Citrate. Citrate + CoA <=> Acetyl-CoA + H2O + Oxaloacetate (R00351, EC 2.3.3.1, 2.3.3.5). Catalysed by citrate synthase: GXM_04067.
2. Citrate => Isocitrate. Citrate <=> cis-Aconitate + H2O (R01325, EC 4.2.1.3). Catalysed by aconitate hydratase 2 / 2-methylisocitrate dehydratase: GXM_00481. Then: Isocitrate <=> cis-Aconitate + H2O (R01900, EC 4.2.1.3). Catalysed by aconitate hydratase 2 / 2-methylisocitrate dehydratase: GXM_00481. Alternatively: Citrate <=> Isocitrate (R01324, EC 4.2.1.3). Catalysed by aconitate hydratase 2 / 2-methylisocitrate dehydratase: GXM_00481.
3. Isocitrate => 2-Oxoglutarate. Isocitrate + NADP+ <=> Oxalosuccinate + NADPH + H+ (R01899, EC 1.1.1.42). Catalysed by isocitrate dehydrogenase: GXM_05420. Then: Oxalosuccinate <=> 2-Oxoglutarate + CO2 (R00268, EC 1.1.1.42). Catalysed by isocitrate dehydrogenase: GXM_05420. Alternatively: Isocitrate + NADP+ <=> 2-Oxoglutarate + CO2 + NADPH + H+ (R00267, EC 1.1.1.42). Catalysed by isocitrate dehydrogenase: GXM_05420.

[Pyruvate oxidation, pyruvate => acetyl-CoA (module M00307, complete in this genome)]
1. Pyruvate + Thiamin diphosphate => 2-(alpha-Hydroxyethyl)thiamine diphosphate. Pyruvate + Thiamin diphosphate <=> 2-(alpha-Hydroxyethyl)thiamine diphosphate + CO2 (R00014, EC 1.2.4.1). Catalysed by pyruvate dehydrogenase E1 component subunit alpha: GXM_06723; pyruvate dehydrogenase E1 component subunit beta: GXM_03018.
2. 2-(alpha-Hydroxyethyl)thiamine diphosphate + Enzyme N6-(lipoyl)lysine <=> [Dihydrolipoyllysine-residue acetyltransferase] S-acetyldihydrolipoyllysine + Thiamin diphosphate (R03270, EC 1.2.4.1). Catalysed by pyruvate dehydrogenase E1 component subunit alpha: GXM_06723; pyruvate dehydrogenase E1 component subunit beta: GXM_03018.
3. [Dihydrolipoyllysine-residue acetyltransferase] S-acetyldihydrolipoyllysine => Acetyl-CoA + Enzyme N6-(dihydrolipoyl)lysine. Acetyl-CoA + Enzyme N6-(dihydrolipoyl)lysine <=> CoA + [Dihydrolipoyllysine-residue acetyltransferase] S-acetyldihydrolipoyllysine (R02569, EC 2.3.1.12). Catalysed by pyruvate dehydrogenase E2 component (dihydrolipoyllysine-residue acetyltransferase): GXM_03772.
* Alternative to steps 1-3: Pyruvate => Acetyl-CoA. Pyruvate + CoA + NAD+ <=> Acetyl-CoA + CO2 + NADH + H+ (R00209, EC 1.2.1.104). Catalysed by pyruvate dehydrogenase E1 component subunit alpha: GXM_06723; pyruvate dehydrogenase E1 component subunit beta: GXM_03018; dihydrolipoyl dehydrogenase: GXM_06728; pyruvate dehydrogenase E2 component (dihydrolipoyllysine-residue acetyltransferase): GXM_03772. Alternatively: 2 Reduced ferredoxin + Acetyl-CoA + CO2 + 2 H+ <=> 2 Oxidized ferredoxin + Pyruvate + CoA (R01196, EC 1.2.7.1). Catalysed by pyruvate-ferredoxin/flavodoxin oxidoreductase: GXM_06660. Alternatively: Pyruvate + CoA + Oxidized flavodoxin <=> Acetyl-CoA + CO2 + Reduced flavodoxin (R10866, EC 1.2.8.1). Catalysed by pyruvate-ferredoxin/flavodoxin oxidoreductase: GXM_06660.
4. Enzyme N6-(dihydrolipoyl)lysine => Enzyme N6-(lipoyl)lysine. Enzyme N6-(dihydrolipoyl)lysine + NAD+ <=> Enzyme N6-(lipoyl)lysine + NADH + H+ (R07618, EC 1.8.1.4). Catalysed by dihydrolipoyl dehydrogenase: GXM_06728.

[Cysteine biosynthesis, serine => cysteine (module M00021, complete in this genome)]
1. L-Serine => O-Acetyl-L-serine. L-Serine + Acetyl-CoA <=> O-Acetyl-L-serine + CoA (R00586, EC 2.3.1.30). Catalysed by serine O-acetyltransferase: GXM_00409, GXM_00593, GXM_00783, GXM_03566.
2. O-Acetyl-L-serine + Hydrogen sulfide => L-Cysteine. O-Acetyl-L-serine + Hydrogen sulfide <=> L-Cysteine + Acetate (R00897, EC 2.5.1.47). Catalysed by cysteine synthase: GXM_00921, GXM_02170, GXM_02790, GXM_03568.

[CAM (Crassulacean acid metabolism), dark (module M00168, complete in this genome)]
1. Phosphoenolpyruvate + CO2 => Oxaloacetate. Orthophosphate + Oxaloacetate <=> H2O + Phosphoenolpyruvate + CO2 (R00345, EC 4.1.1.31). Catalysed by phosphoenolpyruvate carboxylase: GXM_05344.
2. Oxaloacetate <=> (S)-Malate. (S)-Malate + NAD+ <=> Oxaloacetate + NADH + H+ (R00342, EC 1.1.1.37). Catalysed by malate dehydrogenase: GXM_03135.

[Reductive pentose phosphate cycle (Calvin cycle) (module M00165, partly present)]
1. CO2 + D-Ribulose 1,5-bisphosphate => 3-Phospho-D-glycerate. D-Ribulose 1,5-bisphosphate + CO2 + H2O <=> 2 3-Phospho-D-glycerate (R00024, EC 4.1.1.39). Catalysed by ribulose-bisphosphate carboxylase large chain: GXM_06762; ribulose-bisphosphate carboxylase small chain: GXM_06765.
2. 3-Phospho-D-glycerate <=> 3-Phospho-D-glyceroyl phosphate. Reaction R01512 (GXM_00688), as in step 7 of module M00001.
3. 3-Phospho-D-glyceroyl phosphate <=> D-Glyceraldehyde 3-phosphate. Reaction R01061 (GXM_05892, GXM_00760), as in step 6 of module M00001. Alternatively: Reaction R01063 (GXM_00760), as in step 6 of module M00001.
4. D-Glyceraldehyde 3-phosphate <=> Glycerone phosphate. Reaction R01015 (GXM_04790), as in step 5 of module M00001.
5. D-Glyceraldehyde 3-phosphate + Glycerone phosphate <=> D-Fructose 1,6-bisphosphate. Reaction R01068 (GXM_06716, GXM_01828), as in step 4 of module M00001.
6. D-Fructose 1,6-bisphosphate => D-Fructose 6-phosphate. D-Fructose 1,6-bisphosphate + H2O <=> D-Fructose 6-phosphate + Orthophosphate (R00762, EC 3.1.3.11). Catalysed by fructose-1,6-bisphosphatase I: GXM_05794; fructose-1,6-bisphosphatase II / sedoheptulose-1,7-bisphosphatase: GXM_03110.
7. D-Fructose 6-phosphate + D-Glyceraldehyde 3-phosphate <=> D-Erythrose 4-phosphate + D-Xylulose 5-phosphate. Reaction R01067. No gene is listed for this step.
8. D-Erythrose 4-phosphate + Glycerone phosphate => Sedoheptulose 1,7-bisphosphate. Sedoheptulose 1,7-bisphosphate <=> Glycerone phosphate + D-Erythrose 4-phosphate (R01829, EC 4.1.2.13). Catalysed by fructose-bisphosphate aldolase, class II: GXM_06716; fructose-bisphosphate aldolase, class I: GXM_01828.
9. From the product of step 7: D-Erythrose 4-phosphate + D-Fructose 6-phosphate <=> Sedoheptulose 7-phosphate + D-Glyceraldehyde 3-phosphate. Sedoheptulose 7-phosphate + D-Glyceraldehyde 3-phosphate <=> D-Erythrose 4-phosphate + D-Fructose 6-phosphate (R08575, EC 2.2.1.2). Catalysed by transaldolase: GXM_00108, GXM_05793, GXM_05889.
10. From the product of step 8: Sedoheptulose 1,7-bisphosphate => Sedoheptulose 7-phosphate. Sedoheptulose 1,7-bisphosphate + H2O <=> Sedoheptulose 7-phosphate + Orthophosphate (R01845, EC 3.1.3.11, 3.1.3.37). Catalysed by fructose-1,6-bisphosphatase II / sedoheptulose-1,7-bisphosphatase: GXM_03110.
11. Sedoheptulose 7-phosphate + D-Glyceraldehyde 3-phosphate <=> D-Ribose 5-phosphate + D-Xylulose 5-phosphate. Reaction R01641. No gene is listed for this step.
12. D-Ribose 5-phosphate <=> D-Ribulose 5-phosphate (R01056, EC 5.3.1.6). Catalysed by ribose 5-phosphate isomerase A: GXM_05159.
13. From the product of step 11: D-Xylulose 5-phosphate <=> D-Ribulose 5-phosphate. D-Ribulose 5-phosphate <=> D-Xylulose 5-phosphate (R01529, EC 5.1.3.1). Catalysed by ribulose-phosphate 3-epimerase: GXM_06297.
14. D-Ribulose 5-phosphate => D-Ribulose 1,5-bisphosphate. ATP + D-Ribulose 5-phosphate <=> ADP + D-Ribulose 1,5-bisphosphate (R01523, EC 2.7.1.19). Catalysed by phosphoribulokinase: GXM_03759, GXM_04837.

[Reductive citrate cycle (Arnon-Buchanan cycle) (module M00173, partly present)]
1. Acetyl-CoA <=> Pyruvate. Reaction R01196 (GXM_06660), as in the alternative to steps 1-3 of module M00307. Alternatively: Reaction R10866 (GXM_06660), as in the alternative to steps 1-3 of module M00307.
2. Pyruvate => Phosphoenolpyruvate. ATP + Pyruvate + H2O <=> AMP + Phosphoenolpyruvate + Orthophosphate (R00199, EC 2.7.9.2). Catalysed by pyruvate, water dikinase: GXM_00535, GXM_01226, GXM_04383, GXM_08173, GXM_09283.
3. Phosphoenolpyruvate => Oxaloacetate. Reaction R00345 (GXM_05344), as in step 1 of module M00168.
4. Oxaloacetate <=> (S)-Malate. Reaction R00342 (GXM_03135), as in step 2 of module M00168.
5. (S)-Malate <=> Fumarate. Reaction R01082. No gene is listed for this step.
6. Fumarate <=> Succinate. Quinone + Succinate <=> Hydroquinone + Fumarate (R02164, EC 1.3.5.1). Catalysed by succinate dehydrogenase flavoprotein subunit: GXM_04854; succinate dehydrogenase iron-sulfur subunit: GXM_01366; succinate dehydrogenase cytochrome b subunit: GXM_04625.
7. Succinate <=> Succinyl-CoA. ATP + Succinate + CoA <=> ADP + Orthophosphate + Succinyl-CoA (R00405, EC 6.2.1.5). Catalysed by succinyl-CoA synthetase alpha subunit: GXM_00585; succinyl-CoA synthetase beta subunit: GXM_00584.
8. Succinyl-CoA <=> 2-Oxoglutarate. Reaction R01197. No gene is listed for this step.
9. 2-Oxoglutarate <=> Isocitrate. Reaction R00267 (GXM_05420), as in step 3 of module M00010.
10. Isocitrate => cis-Aconitate. Reaction R01900 (GXM_00481), as in step 2 of module M00010.
11. cis-Aconitate => Citrate. Reaction R01325 (GXM_00481), as in step 2 of module M00010.
12. Citrate => (3S)-Citryl-CoA. Reaction R01322. No gene is listed for this step.
13. (3S)-Citryl-CoA => Oxaloacetate + Acetyl-CoA. Reaction R00354. No gene is listed for this step.

[Photorespiration (module M00532, partly present)]
1. D-Ribulose 1,5-bisphosphate => 2-Phosphoglycolate + 3-Phospho-D-glycerate. D-Ribulose 1,5-bisphosphate + Oxygen <=> 3-Phospho-D-glycerate + 2-Phosphoglycolate (R03140, EC 4.1.1.39). Catalysed by ribulose-bisphosphate carboxylase large chain: GXM_06762; ribulose-bisphosphate carboxylase small chain: GXM_06765.
2. 2-Phosphoglycolate => Glycolate. Reaction R01334. No gene is listed for this step.
3. Glycolate + Oxygen => Glyoxylate + Hydrogen peroxide. Reaction R00475. No gene is listed for this step.
4. Hydrogen peroxide => Oxygen. 2 Hydrogen peroxide <=> Oxygen + 2 H2O (R00009, EC 1.11.1.6). Catalysed by catalase: GXM_02716.
5. From the product of step 3: Glyoxylate + L-Glutamate => 2-Oxoglutarate + Glycine. Glycine + 2-Oxoglutarate <=> Glyoxylate + L-Glutamate (R00372, EC 2.6.1.44). Catalysed by alanine-glyoxylate transaminase / serine-glyoxylate transaminase / serine-pyruvate transaminase: GXM_03260.
* Alternative to step 5: Glyoxylate => Glycine. L-Alanine + Glyoxylate <=> Pyruvate + Glycine (R00369, EC 2.6.1.44). Catalysed by alanine-glyoxylate transaminase / serine-glyoxylate transaminase / serine-pyruvate transaminase: GXM_03260.
6. Glycine => L-Serine. 5,10-Methylenetetrahydrofolate + Glycine + H2O <=> Tetrahydrofolate + L-Serine (R00945, EC 2.1.2.1). Catalysed by glycine hydroxymethyltransferase: GXM_05527.
7. L-Serine + Glyoxylate <=> Hydroxypyruvate + Glycine (R00588, EC 2.6.1.45). Catalysed by alanine-glyoxylate transaminase / serine-glyoxylate transaminase / serine-pyruvate transaminase: GXM_03260.
8. Hydroxypyruvate => D-Glycerate. Reaction R01388 or R01392. No gene is listed for this step.
9. D-Glycerate => 3-Phospho-D-glycerate. ATP + D-Glycerate <=> ADP + 3-Phospho-D-glycerate (R01514, EC 2.7.1.31). Catalysed by D-glycerate 3-kinase: GXM_01676.
10. From the product of step 7: Glycine => Ammonia. Reaction R01221 (GXM_06340, GXM_06728, GXM_06342, GXM_06341), as in step 4 of module M00621.

[Further reactions]
* Acetyl-CoA => Malonyl-CoA. ATP + Acetyl-CoA + HCO3- <=> ADP + Orthophosphate + Malonyl-CoA (R00742, EC 6.4.1.2). Catalysed by acetyl-CoA carboxylase, biotin carboxylase subunit: GXM_01373; acetyl-CoA carboxylase carboxyl transferase subunit alpha: GXM_04005; acetyl-CoA carboxylase carboxyl transferase subunit beta: GXM_04895; acetyl-CoA carboxylase biotin carboxyl carrier protein: GXM_00765.
* (S)-Malate <=> Pyruvate. (S)-Malate + NAD+ <=> Pyruvate + CO2 + NADH + H+ (R00214, EC 1.1.1.38). Catalysed by malate dehydrogenase (oxaloacetate-decarboxylating): GXM_05352.
* Acetate <=> Acetyl phosphate. ATP + Acetate <=> ADP + Acetyl phosphate (R00315, EC 2.7.2.1). Catalysed by acetate kinase: GXM_03285.
* Acetate => Acetyl-CoA. ATP + Acetate + CoA <=> AMP + Diphosphate + Acetyl-CoA (R00235, EC 6.2.1.1). Catalysed by acetyl-CoA synthetase: GXM_01555.
* 10-Formyltetrahydrofolate => 5,10-Methenyltetrahydrofolate. 5,10-Methenyltetrahydrofolate + H2O <=> 10-Formyltetrahydrofolate + H+ (R01655, EC 3.5.4.9). Catalysed by methylenetetrahydrofolate dehydrogenase (NADP+) / methenyltetrahydrofolate cyclohydrolase: GXM_02089, GXM_07314.
* 5,10-Methenyltetrahydrofolate => 5,10-Methylenetetrahydrofolate. 5,10-Methylenetetrahydrofolate + NADP+ <=> 5,10-Methenyltetrahydrofolate + NADPH (R01220, EC 1.5.1.5). Catalysed by methylenetetrahydrofolate dehydrogenase (NADP+) / methenyltetrahydrofolate cyclohydrolase: GXM_02089, GXM_07314.
* 5,10-Methylenetetrahydrofolate => 5-Methyltetrahydrofolate. 5-Methyltetrahydrofolate + NAD+ <=> 5,10-Methylenetetrahydrofolate + NADH + H+ (R07168, EC 1.5.1.54). Catalysed by methylenetetrahydrofolate reductase (NADH): GXM_01112.
* 2-Dehydro-3-deoxy-6-phospho-D-gluconate <=> D-Glyceraldehyde 3-phosphate + Pyruvate (R05605, EC 4.1.2.14). Catalysed by 2-dehydro-3-deoxyphosphogluconate aldolase / (4S)-4-hydroxy-2-oxoglutarate aldolase: GXM_05065.
* 3-Phospho-D-glycerate => 3-Phosphonooxypyruvate. 3-Phospho-D-glycerate + NAD+ <=> 3-Phosphonooxypyruvate + NADH + H+ (R01513, EC 1.1.1.95). Catalysed by D-3-phosphoglycerate dehydrogenase / 2-oxoglutarate reductase: GXM_02488.
* D-Ribose 5-phosphate <=> 5-Phospho-alpha-D-ribose 1-diphosphate. ATP + D-Ribose 5-phosphate <=> AMP + 5-Phospho-alpha-D-ribose 1-diphosphate (R01049, EC 2.7.6.1). Catalysed by ribose-phosphate pyrophosphokinase: GXM_06671.
* 2-Oxoglutarate <=> L-Glutamate. L-Glutamate + NADP+ + H2O <=> 2-Oxoglutarate + Ammonia + NADPH + H+ (R00248, EC 1.4.1.3). Catalysed by glutamate dehydrogenase (NAD(P)+): GXM_04448.
* (Z)-But-2-ene-1,2,3-tricarboxylate <=> (2S,3R)-3-Hydroxybutane-1,2,3-tricarboxylate. (2S,3R)-3-Hydroxybutane-1,2,3-tricarboxylate <=> (Z)-But-2-ene-1,2,3-tricarboxylate + H2O (R04425, EC 4.2.1.99). Catalysed by aconitate hydratase 2 / 2-methylisocitrate dehydratase: GXM_00481.
* 2-Oxoglutarate => Succinyl-CoA. 2-Oxoglutarate + CoA + NAD+ <=> Succinyl-CoA + CO2 + NADH + H+ (R08549, EC 1.2.1.105). Catalysed by dihydrolipoyl dehydrogenase: GXM_06728.
* alpha-D-Glucose 6-phosphate <=> beta-D-Fructose 6-phosphate (R02740, EC 5.3.1.9). Catalysed by glucose-6-phosphate isomerase: GXM_03124.
* L-Serine => Ammonia + Pyruvate. L-Serine <=> Pyruvate + Ammonia (R00220, EC 4.3.1.19). Catalysed by threonine dehydratase: GXM_02392.
* D-Gluconic acid => 6-Phospho-D-gluconate. ATP + D-Gluconic acid <=> ADP + 6-Phospho-D-gluconate (R01737, EC 2.7.1.12). Catalysed by gluconokinase: GXM_03653.
* Formaldehyde => Formate. S-Formylglutathione + H2O <=> Formate + Glutathione (R00527, EC 3.1.2.12). Catalysed by S-formylglutathione hydrolase: GXM_06576.
* Formaldehyde => Formate. S-(Hydroxymethyl)glutathione + NAD+ <=> S-Formylglutathione + NADH + H+ (R06983, EC 1.1.1.284). Catalysed by S-(hydroxymethyl)glutathione dehydrogenase / alcohol dehydrogenase: GXM_06598.
* Links beta-D-Glucose and D-Glucono-1,5-lactone. beta-D-Glucose + NAD+ <=> D-Glucono-1,5-lactone + NADH + H+ (R01520, EC 1.1.1.47). Catalysed by glucose 1-dehydrogenase: GXM_06275, GXM_08225.
* Links beta-D-Glucose and D-Glucono-1,5-lactone. beta-D-Glucose + NADP+ <=> D-Glucono-1,5-lactone + NADPH + H+ (R01521, EC 1.1.1.47). Catalysed by glucose 1-dehydrogenase: GXM_06275, GXM_08225.

[Modules complete in this genome]
* Cysteine biosynthesis, serine => cysteine (M00021)
* Citrate cycle, first carbon oxidation, oxaloacetate => 2-oxoglutarate (M00010)
* Glycolysis, core module involving three-carbon compounds (M00002)
* PRPP biosynthesis, ribose-5P => PRPP (M00005)
* Pentose phosphate pathway, oxidative phase, glucose-6P => ribulose-5P (M00006)
* Glycolysis (Embden-Meyerhof pathway), glucose => pyruvate (M00001)
* Glycine cleavage system (M00621)
* CAM (Crassulacean acid metabolism), dark (M00168)
* Pyruvate oxidation, pyruvate => acetyl-CoA (M00307)
